EMBL GEMs Halomonas xinjiangensis TRM 0175: Alternate Carbon Metabolism
Organism: Halomonas xinjiangensis TRM 0175
84 reactions and 81 genes.
The model file names no subsystems; reactions are grouped by the subsystem or pathway that their identifiers have in BiGG, VMH, KEGG or MetaCyc, so a group may be only a fragment of its pathway.

reaction | equation | compartment | EC | gene rule | PMID
2HH24DDH1: 2hh24dd hydratase | H2O + 2-Hydroxyhepta-2-4-dienedioate => 2,4-Dihydroxyhept-2-enedioate | cytosol | - | - | -
DHEDAA: 2,4-dihydroxyhept-2-ene-1,7-dioic acid aldolase | 2,4-Dihydroxyhept-2-enedioate => Pyruvate + Succinic semialdehyde | cytosol | 4.1.2.52 | WP_043527702.1 or (WP_043527702.1 and WP_081949071.1) | -
DDPGALA: 2-dehydro-3-deoxy-6-phosphogalactonate aldolase | 2-Dehydro-3-deoxy-D-galactonate 6-phosphate <=> Glyceraldehyde 3-phosphate + Pyruvate | cytosol | 4.1.2.55 | WP_043528020.1 | -
MCITL2: Methylisocitrate lyase | Methylisocitrate <=> Pyruvate + Succinate | cytosol | 4.1.3.30 | WP_043530513.1 | -
5DGLCNR: 5-dehydro-D-gluconate reductase | 5-Dehydro-D-gluconate + H+ + NADPH <=> D-Gluconate + NADP+ | cytosol | 1.1.1.69 | WP_043529460.1 | -
GNK: Gluconokinase | ATP + D-Gluconate => 6-Phospho-D-gluconate + ADP + H+ | cytosol | 2.7.1.12 | WP_043529432.1 | -
A5PISO: Arabinose-5-phosphate isomerase | D-Ribulose 5-phosphate <=> D-Arabinose 5-phosphate | cytosol | 5.3.1.13 | WP_043526843.1 | -
ACM6PH: N-acetylmuramate 6-phosphate hydrolase | N-acetylmuramate 6-phosphate + H2O => N-Acetyl-D-glucosamine 6-phosphate + D-Lactate | cytosol | 4.2.1.126 | - | -
AMANAPEr: N-acetylmannosamine 6-phosphate epimerase | N-Acetyl-D-mannosamine 6-phosphate <=> N-Acetyl-D-glucosamine 6-phosphate | cytosol | 5.1.3.9 | - | -
ADNUC: Adenosine hydrolase | Adenosine + H2O => Adenine + D-Ribose | cytosol | 3.2.2.8 | WP_043525939.1 | -
RBK: Ribokinase | ATP + D-Ribose => ADP + H+ + Alpha-D-Ribose 5-phosphate | cytosol | 2.7.1.15 | WP_043525942.1 | -
PPM: Phosphopentomutase | Alpha-D-Ribose 1-phosphate <=> Alpha-D-Ribose 5-phosphate | cytosol | 5.4.2, 5.4.2.2, 5.4.2.7 | WP_081948980.1 | -
ALCD19: Alcohol dehydrogenase (glycerol) | D-Glyceraldehyde + H+ + NADH <=> Glycerol + NAD+ | cytosol | 1.1.1.72 | WP_043527898.1 or WP_043529780.1 | -
GLYK: Glycerol kinase | ATP + Glycerol => ADP + Glycerol 3-phosphate + H+ | cytosol | 2.7.1.30 | WP_043526364.1 | -
G3PD2: Glycerol-3-phosphate dehydrogenase (NADP) | Glycerol 3-phosphate + NADP+ <=> Dihydroxyacetone phosphate + H+ + NADPH | cytosol | 1.1.1.94 | WP_043530317.1 | -
ALCD4: Alcohol dehydrogenase (butanol) | NAD+ + Butanol <=> Butanal + H+ + NADH | cytosol | 1.1.1, 1.1.1.- | WP_043529780.1 | -
ALDD4: Aldehyde dehydrogenase (butanal, NAD) | Butanal + H2O + NAD+ => Butyrate (n-C4:0) + 2 H+ + NADH | cytosol | - | WP_043526977.1 or WP_052384165.1 | -
ALDD19xr: Aldehyde dehydrogenase (phenylacetaldehyde, NAD) | H2O + NAD+ + Phenylacetaldehyde <=> 2 H+ + NADH + Phenylacetic acid | cytosol | 1.2.1.5 | WP_043530347.1 or WP_052384165.1 | -
PACCOAL: Phenylacetate-CoA ligase | ATP + CoA + Phenylacetic acid => AMP + Phenylacetyl-CoA + Diphosphate | cytosol | 6.2.1.30 | - | -
PACCOAE: Ring 1,2-phenylacetyl-CoA epoxidase (NADPH) | H+ + NADPH + O2 + Phenylacetyl-CoA => H2O + NADP+ + Ring 1,2-epoxyphenylacetyl-CoA | cytosol | - | - | -
REPHACCOAI: Ring 1,2-epoxyphenylacetyl-CoA isomerase (oxepin-CoA forming) | Ring 1,2-epoxyphenylacetyl-CoA <=> 2-oxepin-2(3H)-ylideneacetyl-CoA | cytosol | - | WP_043532085.1 | -
OXCOAHDH: Oxepin-CoA hydrolase/ 3-oxo-5,6-dehydrosuberyl-CoA semialdehyde dehydrogenase (NADP+) | 2-oxepin-2(3H)-ylideneacetyl-CoA + 2 H2O + NADP+ => 3-oxo-5,6-dehydrosuberyl-CoA + 2 H+ + NADPH | cytosol | - | WP_043532042.1 | -
OXDHCOAT: 3-oxo-5,6-dehydrosuberyl-CoA thiolase | 3-oxo-5,6-dehydrosuberyl-CoA + CoA => 2,3-dehydroadipyl-CoA + Acetyl-CoA | cytosol | 2.3.1.223 | WP_043532073.1 and WP_043532085.1 | -
DHACOAH: 2,3-dehydroadipyl-CoA hydratase | 2,3-dehydroadipyl-CoA + H2O <=> (3S)-3-Hydroxyadipyl-CoA | cytosol | 4.2.1.17 | WP_043529629.1 | -
HADPCOADH3: 3-hydroxyadipyl-CoA dehydrogenase (NAD+) | (3S)-3-Hydroxyadipyl-CoA + NAD+ <=> H+ + NADH + 3-Oxoadipyl-CoA | cytosol | 1.1.1.35 | - | -
ALDD3y: Aldehyde dehydrogenase (propanal, NADP) | H2O + NADP+ + Propanal => 2 H+ + NADPH + Propionate (n-C3:0) | cytosol | - | WP_043527627.1 | -
ACCOAL: Acetate-CoA ligase (ADP-forming) | ATP + CoA + Propionate (n-C3:0) => ADP + Phosphate + Propanoyl-CoA | cytosol | 6.2.1.13 | WP_043528118.1 | -
MCITS: 2-methylcitrate synthase | H2O + Oxaloacetate + Propanoyl-CoA => 2-Methylcitrate + CoA + H+ | cytosol | 2.3.3.5 | WP_043530514.1 | -
MCITD: 2-methylcitrate dehydratase | 2-Methylcitrate => Cis-2-Methylaconitate + H2O | cytosol | 4.2.1.79 | WP_043530518.1 | -
MICITDr: 2-methylisocitrate dehydratase | Cis-2-Methylaconitate + H2O <=> Methylisocitrate | cytosol | 4.2.1.99 | WP_043526291.1 or WP_043529276.1 or WP_043530831.1 | -
PTA2: Phosphate acetyltransferase | Phosphate + Propanoyl-CoA => CoA + Propanoyl phosphate | cytosol | 2.3.1.8 | WP_043530028.1 | -
PPAKr: Propionate kinase | ADP + Propanoyl phosphate <=> ATP + Propionate (n-C3:0) | cytosol | 2.7.2.15 | WP_043530030.1 | -
ALLTAMH: Allantoate amidohydrolase | Allantoate + 2 H+ + 2 H2O => CO2 + 2 Ammonium + (-)-Ureidoglycolate | cytosol | 3.5.3.9 | - | -
ALTRH: Altronate hydrolase | D-Altronate => 2-Dehydro-3-deoxy-D-gluconate + H2O | cytosol | 4.2.1.7 | WP_043529937.1 | -
DDGLK: 2-dehydro-3-deoxygluconokinase | 2-Dehydro-3-deoxy-D-gluconate + ATP => 2-Dehydro-3-deoxy-D-gluconate 6-phosphate + ADP + H+ | cytosol | 2.7.1.45 | WP_043531553.1 | -
AMANK: N-acetyl-D-mannosamine kinase | N-Acetyl-D-mannosamine + ATP => N-Acetyl-D-mannosamine 6-phosphate + ADP + H+ | cytosol | 2.7.1.60 | - | -
ARABDI: L-fucose isomerase | D Arabinose <=> D-Ribulose | cytosol | 5.3.1.3 | WP_043528333.1 | -
CDGUNPD: 3,5-cyclic-nucleotide phosphodiesterase | H2O + Cyclic diguanosine monophosphate => H+ + 5-Phosphoguanylyl(3->5)guanosine | cytosol | - | WP_043530160.1 or WP_043531508.1 or WP_043532673.1 or WP_052383816.1 or WP_052384002.1 or WP_052384195.1 or WP_081948967.1 or WP_081949106.1 | -
CYTDH: Cytidine hydrolase | Cytidine + H2O => Cytosine + D-Ribose | cytosol | 3.2.2.8 | WP_043525939.1 | -
DRBK: Deoxyribokinase | ATP + Deoxyribose => 2-Deoxy-D-ribose 5-phosphate + ADP + H+ | cytosol | 2.7.1.15 | WP_043525942.1 | -
DRPA: Deoxyribose-phosphate aldolase | 2-Deoxy-D-ribose 5-phosphate => Acetaldehyde + Glyceraldehyde 3-phosphate | cytosol | 4.1.2.4 | WP_043530012.1 | -
ALDD2x: Aldehyde dehydrogenase (acetaldehyde, NAD) | Acetaldehyde + H2O + NAD+ => Acetate + 2 H+ + NADH | cytosol | 1.2.1.5 | WP_043526887.1 or WP_043526977.1 or WP_043527627.1 or WP_043532181.1 or WP_052384165.1 | -
ALDD2y: Aldehyde dehydrogenase (acetaldehyde, NADP) | Acetaldehyde + H2O + NADP+ => Acetate + 2 H+ + NADPH | cytosol | 1.2.1.5 | WP_043527627.1 | -
PPM2: Phosphopentomutase 2 (deoxyribose) | 2-Deoxy-D-ribose 1-phosphate <=> 2-Deoxy-D-ribose 5-phosphate | cytosol | 5.4.2.7 | WP_081948980.1 | -
FORCT: Formyl-CoA Transferase | Formyl-CoA + Oxalate <=> Formate + Oxalyl-CoA | cytosol | 2.8.3.16 | WP_043526306.1 | -
FRUK: Fructose-1-phosphate kinase | ATP + D-Fructose 1-phosphate => ADP + D-Fructose 1,6-bisphosphate + H+ | cytosol | 2.7.1.56 | WP_043527644.1 | -
G2PP: Glycerol-2-phosphate phosphatase | Glycerol 2-phosphate + H2O => Glycerol + Phosphate | cytosol | 3.1.3.19 | WP_052383874.1 | -
GALCTD: Galactarate dehydratase | D-Galactarate => 5-Dehydro-4-deoxy-D-glucarate + H2O | cytosol | 4.2.1.42 | WP_043530342.1 | -
GLCRAL: 5-dehydro-4-deoxyglucarate aldolase | 5-Dehydro-4-deoxy-D-glucarate => 2-Hydroxy-3-oxopropanoate + Pyruvate | cytosol | 4.1.2.20 | - | -
HPYRI: Hydroxypyruvate isomerase | Hydroxypyruvate <=> 2-Hydroxy-3-oxopropanoate | cytosol | 5.3.1.22 | WP_043531934.1 | -
TRSARr: Tartronate semialdehyde reductase | 2-Hydroxy-3-oxopropanoate + H+ + NADH <=> (R)-Glycerate + NAD+ | cytosol | 1.1.1.60 | WP_043531940.1 or WP_043531971.1 or WP_081948972.1 | -
GALCTND: Galactonate dehydratase | D-Galactonate => 2-Dehydro-3-deoxy-D-galactonate + H2O | cytosol | 4.2.1.6 | WP_043528020.1 or WP_043528024.1 | -
DDGALK: 2-dehydro-3-deoxygalactonokinase | 2-Dehydro-3-deoxy-D-galactonate + ATP => 2-Dehydro-3-deoxy-D-galactonate 6-phosphate + ADP + H+ | cytosol | 2.7.1.58 | WP_043528022.1 | -
GLCRD: Glucarate dehydratase | D-Glucarate => 5-Dehydro-4-deoxy-D-glucarate + H2O | cytosol | 4.2.1.40 | WP_043530345.1 | -
GUI1: Glucuronate isomerase (D-glucuronate) | D-Glucuronate <=> D-Fructuronate | cytosol | 5.3.1.12 | - | -
MANAO: Mannonate oxidoreductase | D-Mannonate + NAD+ <=> D-Fructuronate + H+ + NADH | cytosol | 1.1.1.57 | WP_043531542.1 | -
GUI2: Glucuronate isomerase (D-galacturonate) | D-Galacturonate <=> D-Tagaturonate | cytosol | 5.3.1.12 | - | -
TAGURr: Tagaturonate reductase | D-Altronate + NAD+ <=> H+ + NADH + D-Tagaturonate | cytosol | 1.1.1.58 | - | -
HEX7: Hexokinase (D-fructose:ATP) | ATP + D-Fructose => ADP + D-Fructose 6-phosphate + H+ | cytosol | 2.7.1.4 | WP_043527542.1 | -
HPYRRx: Hydroxypyruvate reductase (NADH) | H+ + Hydroxypyruvate + NADH => (R)-Glycerate + NAD+ | cytosol | 1.1.1.81 | WP_043525944.1 or WP_043527591.1 or WP_043529412.1 | -
HPYRRy: Hydroxypyruvate reductase (NADPH) | H+ + Hydroxypyruvate + NADPH => (R)-Glycerate + NADP+ | cytosol | 1.1.1.81 | WP_043527591.1 | -
INOSR: Ketoinositol reductase | Myo-Inositol + NADP+ <=> H+ + NADPH + 2-Inosose | cytosol | - | - | -
LCADi: Lactaldehyde dehydrogenase | H2O + L-Lactaldehyde + NAD+ => 2 H+ + L-Lactate + NADH | cytosol | 1.2.1.22 | WP_043526887.1 or WP_043526977.1 or WP_043527699.1 or WP_043527898.1 or WP_052384165.1 | -
LCARS: Lacaldehyde reductase (S-propane-1,2-diol forming) | H+ + L-Lactaldehyde + NADH <=> (S)-Propane-1,2-diol + NAD+ | cytosol | 1.1.1.77 | - | -
MALDDH: Malate decarboxylating oxidoreductase (decarboxylating) | D-Malate + NAD+ => CO2 + NADH + Pyruvate | cytosol | 1.1.1.83 | WP_043529803.1 | -
MNNH: D-mannonate hydrolyase | D-Mannonate => 2-Dehydro-3-deoxy-D-gluconate + H2O | cytosol | 4.2.1.8 | WP_043531543.1 | -
PGLYCP: Phosphoglycolate phosphatase | 2-Phosphoglycolate + H2O => Glycolate + Phosphate | cytosol | 3.1.3.18 | WP_043527873.1 or WP_043530399.1 or WP_052383862.1 | -
GLYCTO2: Glycolate oxidase | Glycolate + Ubiquinone-8 => Glyoxylate + Ubiquinol-8 | cytosol | - | (WP_043529829.1 and WP_081948973.1) or (WP_043529827.1 and WP_043529829.1 and WP_081948973.1) | -
GLYCTO3: Glycolate oxidase | Glycolate + Menaquinone 8 => Glyoxylate + Menaquinol 8 | cytosol | - | (WP_043529829.1 and WP_081948973.1) or (WP_043529827.1 and WP_043529829.1 and WP_081948973.1) | -
GLYCTO4: Glycolate oxidase | 2-Demethylmenaquinone 8 + Glycolate => 2-Demethylmenaquinol 8 + Glyoxylate | cytosol | - | (WP_043529829.1 and WP_081948973.1) or (WP_043529827.1 and WP_043529829.1 and WP_081948973.1) | -
PGMT: Phosphoglucomutase | D-Glucose 1-phosphate <=> D-Glucose 6-phosphate | cytosol | 5.4.2.5 | WP_043531529.1 or WP_043531545.1 | -
PMANM: Phosphomannomutase | D-Mannose 1-phosphate <=> D-Mannose 6-phosphate | cytosol | 5.4.2.8 | WP_043529256.1 | -
TAUDO: Taurine dioxygenase | 2-Oxoglutarate + O2 + Taurine => Aminoacetaldehyde + CO2 + H+ + Sulfite + Succinate | cytosol | 1.14.11.17 | - | -
TRE6PP: Trehalose-phosphatase | H2O + Alpha,alpha'-Trehalose 6-phosphate => Phosphate + Trehalose | cytosol | 3.1.3.12 | WP_043530030.1 | -
MTI: Maltose trehalose isomerase | Trehalose <=> Maltose | cytosol | 5.4.99.16 | WP_043527477.1 | -
TREH: Alpha,alpha-trehalase | H2O + Trehalose => 2 D-Glucose | cytosol | 3.2.1.28 | WP_043531775.1 | -
TREHpp: Alpha,alpha-trehalase (periplasm) | H2O + Trehalose => 2 D-Glucose | periplasm | 3.2.1.28 | WP_043531775.1 | -
UDPG4E: UDPglucose 4-epimerase | UDPglucose <=> UDPgalactose | cytosol | 5.1.3.2 | WP_043527494.1 or WP_043531563.1 or WP_043531839.1 or WP_043531932.1 | -
URIH: Uridine hydrolase | H2O + Uridine => D-Ribose + Uracil | cytosol | 3.2.2.3 | WP_043525939.1 | -
VOR3b: 3-methyl-2-oxopentanoate dehydrogenase (ferredoxin) | (S)-3-Methyl-2-oxopentanoate + CoA + Ferredoxin (oxidized form 4:2) <=> CO2 + H+ + 2-Methylbutanoyl-CoA + Ferredoxin (reduced form 4:2) | cytosol | - | - | -
GGGABADr: Gamma-glutamyl-gamma aminobutyric acid dehydrogenase | Gamma-glutamyl-gamma-butyraldehyde + H2O + NADP+ <=> Gamma-glutamyl-gamma aminobutyric acid + 2 H+ + NADPH | cytosol | 1.2.1.- | WP_043526887.1 or WP_052384165.1 | -
GGGABAH: Gamma-glutamyl-gamma-aminobutyric acid hydrolase | Gamma-glutamyl-gamma aminobutyric acid + H2O => 4-Aminobutanoate + L-Glutamate | cytosol | 3.5.1.94 | WP_043526890.1 | -
GGPTRCS: Gamma glutamyl putrescine synthase | ATP + L-Glutamate + Putrescine => ADP + Gamma-glutamyl-putrescine + H+ + Phosphate | cytosol | 6.3.1.11 | WP_043528714.1 | -
GGPTRCO: Gamma glutamyl putrescine oxidase | Gamma-glutamyl-putrescine + H2O + O2 => Gamma-glutamyl-gamma-butyraldehyde + Hydrogen peroxide + Ammonium | cytosol | - | WP_043526892.1 | -

Genes: WP_043529460.1, WP_043526843.1, WP_043528118.1, WP_043525939.1, WP_043527898.1, WP_043529780.1, WP_043530347.1, WP_052384165.1, WP_043526887.1, WP_043526977.1, WP_043527627.1, WP_043532181.1, WP_043529937.1, WP_043528333.1, WP_043530160.1, WP_043531508.1, WP_043532673.1, WP_052383816.1, WP_052384002.1, WP_052384195.1, WP_081948967.1, WP_081949106.1, WP_043528022.1, WP_043531553.1, WP_043528020.1, WP_043529629.1, WP_043527702.1, WP_081949071.1, WP_043525942.1, WP_043530012.1, WP_043526306.1, WP_043527644.1, WP_052383874.1, WP_043530317.1, WP_043530342.1, WP_043528024.1, WP_043526890.1, WP_043526892.1, WP_043528714.1, WP_043530345.1, WP_043529829.1, WP_081948973.1, WP_043529827.1, WP_043526364.1, WP_043529432.1, WP_043527542.1, WP_043531934.1, WP_043525944.1, WP_043527591.1, WP_043529412.1, WP_043527699.1, WP_043529803.1, WP_043531542.1, WP_043530518.1, WP_043530513.1, WP_043530514.1, WP_043526291.1, WP_043529276.1, WP_043530831.1, WP_043531543.1, WP_043527477.1, WP_043532042.1, WP_043532073.1, WP_043532085.1, WP_043527873.1, WP_043530399.1, WP_052383862.1, WP_043531529.1, WP_043531545.1, WP_043529256.1, WP_043530030.1, WP_081948980.1, WP_043530028.1, WP_043531775.1, WP_043531940.1, WP_043531971.1, WP_081948972.1, WP_043527494.1, WP_043531563.1, WP_043531839.1, WP_043531932.1